One subsystem of Path2Models BMID000000142584, a genome-scale metabolic model of Raoultella ornithinolytica B6: 16 reactions and 28 genes.
The model assigns no subsystems; reactions are grouped by the KEGG pathway of their KEGG reaction, so a group may be only a fragment of its pathway. Arrows are two-way because the pipeline did not curate directions.

reaction | equation | compartment | EC | gene rule | PMID
L-ribulose-5-phosphate 4-epimerase | D-xylulose 5-phosphate(2-) ⇌ L-ribulose 5-phosphate(2-) | intracellular | 5.1.3.4 | RORB6_14915 or RORB6_19585 or RORB6_16590 | -
L-ribulose-5-phosphate 3-epimerase | L-xylulose 5-phosphate(2-) ⇌ L-ribulose 5-phosphate(2-) | intracellular | 5.-.-.-, 5.1.3.1, 5.1.3.22 | RORB6_19590 or RORB6_16595 | -
3-Dehydro-L-gulonate:NADP+ 2-oxidoreductase | H(+) + NADPH + 2,3-diketogulonate ⇌ NADP(+) + 3-dehydro-L-gulonate | intracellular | 1.1.1.130 | RORB6_19620 | -
ATP:3-dehydro-L-gulonate 6-phosphotransferase | H(+) + 3-dehydro-L-gulonate 6-phosphate + ADP ⇌ ATP + 3-dehydro-L-gulonate | intracellular | 2.7.1.53 | RORB6_19600 | -
3-Dehydro-L-gulonate:NAD+ 2-oxidoreductase | H(+) + NADH(2-) + 2,3-diketogulonate ⇌ 3-dehydro-L-gulonate + NAD(+) | intracellular | 1.1.1.130 | RORB6_19620 | -
UDP-glucose:NAD+ 6-oxidoreductase | H2O + UDP-D-glucose(2-) + 2 NAD(+) ⇌ 3 H(+) + 2 NADH(2-) + UDP-alpha-D-glucuronate(3-) | intracellular | 1.1.1.22 | RORB6_02105 | -
L-galactose:NAD+ 1-oxidoreductase | H(+) + NADH(2-) + L-galactono-1,4-lactone ⇌ L-galactopyranose + NAD(+) | intracellular | 1.1.1.122, 1.1.1.316 | RORB6_02375 | -
R07671 | ascorbate + Protein N(pi)-phospho-L-histidine ⇌ Protein histidine + L-ascorbate-6-phosphate | intracellular | 2.7.1.69 | RORB6_10490 or RORB6_10495 or RORB6_13460 or RORB6_13465 or RORB6_13470 or RORB6_14510 or RORB6_16605 or RORB6_16610 or RORB6_16615 or RORB6_18335 or RORB6_18350 or RORB6_18355 | -
R07677 | H2O + L-ascorbate-6-phosphate ⇌ H(+) + 3-dehydro-L-gulonate 6-phosphate | intracellular | 3.1.1.- | RORB6_16620 | -
3-dehydro-L-gulonate-6-phosphate carboxy-lyase | H(+) + 3-dehydro-L-gulonate 6-phosphate ⇌ L-xylulose 5-phosphate(2-) + CO(2) | intracellular | 4.1.1.85 | RORB6_19595 or RORB6_16600 | -
R03277 | pyruvate + 2-hydroxy-3-oxopropanoate ⇌ 2-dehydro-3-deoxy-D-glucarate(2-) | intracellular | 4.1.2.20 | RORB6_21685 | -
D-glucarate hydro-lyase | H2O + 2-dehydro-3-deoxy-D-glucarate(2-) ⇌ D-glucarate | intracellular | 4.2.1.40 | RORB6_23640 | -
D-Glucarate hydro-lyase | H2O + 5-dehydro-4-deoxy-D-glucarate(2-) ⇌ D-glucarate | intracellular | 4.2.1.40 | RORB6_23640 | -
5-Dehydro-4-deoxy-D-glucarate tartronate-semialdehyde-lyase | pyruvate + 2-hydroxy-3-oxopropanoate ⇌ 5-dehydro-4-deoxy-D-glucarate(2-) | intracellular | 4.1.2.20 | RORB6_21685 | -
galactarate hydro-lyase (5-dehydro-4-deoxy-D-glucarate-forming) | H2O + 5-dehydro-4-deoxy-D-glucarate(2-) ⇌ D-galactarate | intracellular | 4.2.1.42 | RORB6_21680 | -
L-Gulono-1,4-lactone lactonohydrolase | H2O + L-gulono-1,4-lactone ⇌ H(+) + L-gulonate | intracellular | 3.1.1.17, 3.1.1.25 | RORB6_19625 | -

Subsystem: Ascorbate and aldarate metabolism